Pathway: Nucleotide metabolism - Paenibacillus sabinae
KEGG pathway psab01232
Organism: Paenibacillus sabinae (Prokaryotes > Bacteria > Bacilli > Paenibacillus)
Projected from a reference pathway through KEGG orthologs, so not all of it need apply to this organism.
Class: Pathway map

## Deoxyribonucleotide biosynthesis, ADP/GDP/CDP/UDP => dATP/dGTP/dCTP/dUTP (module M00053, complete in this genome)
Step 1: ADP => dADP. dADP + Thioredoxin disulfide + H2O <=> Thioredoxin + ADP (R02017, EC 1.17.4.1). Catalysed by ribonucleoside-diphosphate reductase alpha chain: PSAB_01850, PSAB_09995; ribonucleoside-diphosphate reductase beta chain: PSAB_01845.
Step 2: dADP <=> dATP. ATP + dADP <=> ADP + dATP (R01137, EC 2.7.4.6). Catalysed by nucleoside-diphosphate kinase: ndk (PSAB_15885).
Step 3: New starting compound: GDP => dGDP. dGDP + Thioredoxin disulfide + H2O <=> GDP + Thioredoxin (R02019, EC 1.17.4.1). Catalysed by ribonucleoside-diphosphate reductase alpha chain: PSAB_01850, PSAB_09995; ribonucleoside-diphosphate reductase beta chain: PSAB_01845.
Step 4: dGDP <=> dGTP. ATP + dGDP <=> ADP + dGTP (R01857, EC 2.7.4.6). Catalysed by nucleoside-diphosphate kinase: ndk.
Step 5: New starting compound: CDP => dCDP. dCDP + Thioredoxin disulfide + H2O <=> Thioredoxin + CDP (R02024, EC 1.17.4.1). Catalysed by ribonucleoside-diphosphate reductase alpha chain: PSAB_01850, PSAB_09995; ribonucleoside-diphosphate reductase beta chain: PSAB_01845.
Step 6: dCDP <=> dCTP. ATP + dCDP <=> ADP + dCTP (R02326, EC 2.7.4.6). Catalysed by nucleoside-diphosphate kinase: ndk.
Step 7: New starting compound: UDP <=> dUDP. dUDP + Thioredoxin disulfide + H2O <=> Thioredoxin + UDP (R02018, EC 1.17.4.1). Catalysed by ribonucleoside-diphosphate reductase alpha chain: PSAB_01850, PSAB_09995; ribonucleoside-diphosphate reductase beta chain: PSAB_01845.
Step 8: dUDP <=> dUTP. ATP + dUDP <=> ADP + dUTP (R02331, EC 2.7.4.6). Catalysed by nucleoside-diphosphate kinase: ndk.

## Pyrimidine deoxyribonucleotide biosynthesis, UDP => dTTP (module M00938, complete in this genome)
Step 1: UDP <=> dUDP. Reaction R02018 (PSAB_01850, PSAB_09995, PSAB_01845), as in step 7 of module M00053.
Step 2: dUDP <=> dUTP. Reaction R02331 (ndk), as in step 8 of module M00053.
Step 3: dUTP => dUMP. dUTP + H2O <=> dUMP + Diphosphate (R02100, EC 3.6.1.23). Catalysed by dUTP diphosphatase: dut (PSAB_14505).
Step 4: dUMP => dTMP. dUMP + 5,10-Methylenetetrahydrofolate <=> Dihydrofolate + dTMP (R02101, EC 2.1.1.45). Catalysed by thymidylate synthase: PSAB_13930.
Step 5: dTMP => dTDP. ATP + dTMP <=> ADP + dTDP (R02094, EC 2.7.4.9). Catalysed by dTMP kinase: PSAB_00070.
Step 6: dTDP <=> dTTP. ATP + dTDP <=> ADP + dTTP (R02093, EC 2.7.4.6). Catalysed by nucleoside-diphosphate kinase: ndk.

## Guanine ribonucleotide biosynthesis, IMP => GDP,GTP (module M00050, complete in this genome)
Step 1: IMP => Xanthosine 5'-phosphate. IMP + NAD+ + H2O <=> Xanthosine 5'-phosphate + NADH + H+ (R01130, EC 1.1.1.205). Catalysed by IMP dehydrogenase: PSAB_00365, PSAB_13165.
Step 2: Xanthosine 5'-phosphate => GMP. ATP + Xanthosine 5'-phosphate + Ammonia <=> AMP + Diphosphate + GMP (R01230, EC 6.3.5.2). Catalysed by GMP synthase (glutamine-hydrolysing): PSAB_02950. Alternatively: ATP + Xanthosine 5'-phosphate + L-Glutamine + H2O <=> AMP + Diphosphate + GMP + L-Glutamate (R01231, EC 6.3.5.2). Catalysed by GMP synthase (glutamine-hydrolysing): PSAB_02950.
Step 3: GMP <=> GDP. ATP + GMP <=> ADP + GDP (R00332, EC 2.7.4.8). Catalysed by guanylate kinase: gmk (PSAB_11095), gmk (PSAB_20025).
Step 4: GDP <=> GTP. ATP + GDP <=> ADP + GTP (R00330, EC 2.7.4.6). Catalysed by nucleoside-diphosphate kinase: ndk.

## Pyrimidine ribonucleotide biosynthesis, UMP => UDP/UTP,CDP/CTP (module M00052, complete in this genome)
Step 1: UMP <=> UDP. ATP + UMP <=> ADP + UDP (R00158, EC 2.7.4.22). Catalysed by uridylate kinase: PSAB_14635.
Step 2: UDP <=> UTP. ATP + UDP <=> ADP + UTP (R00156, EC 2.7.4.6). Catalysed by nucleoside-diphosphate kinase: ndk.
Step 3: UTP => CTP. ATP + UTP + Ammonia <=> ADP + Orthophosphate + CTP (R00571, EC 6.3.4.2). Catalysed by CTP synthase: pyrG (PSAB_00520). Alternatively: ATP + UTP + L-Glutamine + H2O <=> ADP + Orthophosphate + CTP + L-Glutamate (R00573, EC 6.3.4.2). Catalysed by CTP synthase: pyrG.
Step 4: CTP <=> CDP. ATP + CDP <=> ADP + CTP (R00570, EC 2.7.4.6). Catalysed by nucleoside-diphosphate kinase: ndk.

## Adenine ribonucleotide degradation, AMP => Urate (module M00958, complete in this genome)
Step 1: AMP => IMP. Reaction R00181. No gene is listed for this step.
Step 2: IMP => Inosine. IMP + H2O <=> Inosine + Orthophosphate (R01126, EC 3.1.3.5). Catalysed by 5'-nucleotidase: PSAB_08425; 2',3'-cyclic-nucleotide 2'-phosphodiesterase / 3'-nucleotidase / 5'-nucleotidase: PSAB_07640.
Step 3: From the substrate of step 1: AMP => Adenosine. AMP + H2O <=> Adenosine + Orthophosphate (R00183, EC 3.1.3.5). Catalysed by 5'-nucleotidase: PSAB_08425; 2',3'-cyclic-nucleotide 2'-phosphodiesterase / 3'-nucleotidase / 5'-nucleotidase: PSAB_07640.
Step 4: Adenosine => Inosine. Adenosine + H2O <=> Inosine + Ammonia (R01560, EC 3.5.4.4). Catalysed by purine-nucleoside/S-methyl-5'-thioadenosine phosphorylase / adenosine deaminase: PSAB_17345.
Step 5: Inosine <=> Hypoxanthine. Inosine + Orthophosphate <=> Hypoxanthine + alpha-D-Ribose 1-phosphate (R01863, EC 2.4.2.1). Catalysed by purine-nucleoside phosphorylase: PSAB_16410, PSAB_16415; purine-nucleoside/S-methyl-5'-thioadenosine phosphorylase / adenosine deaminase: PSAB_17345; purine/pyrimidine-nucleoside phosphorylase: PSAB_06200.
Step 6: Hypoxanthine => Xanthine. Hypoxanthine + NAD+ + H2O <=> Xanthine + NADH + H+ (R01768, EC 1.17.1.4). Catalysed by xanthine dehydrogenase molybdenum-binding subunit: PSAB_06790; xanthine dehydrogenase FAD-binding subunit: PSAB_06785; xanthine dehydrogenase iron-sulfur-binding subunit: PSAB_06795.
Step 7: Xanthine => Urate. Xanthine + NAD+ + H2O <=> Urate + NADH + H+ (R02103, EC 1.17.1.4). Catalysed by xanthine dehydrogenase molybdenum-binding subunit: PSAB_06790; xanthine dehydrogenase FAD-binding subunit: PSAB_06785; xanthine dehydrogenase iron-sulfur-binding subunit: PSAB_06795.

## Adenine ribonucleotide biosynthesis, IMP => ADP,ATP (module M00049, complete in this genome)
Step 1: IMP => N6-(1,2-Dicarboxyethyl)-AMP. GTP + IMP + L-Aspartate <=> GDP + Orthophosphate + N6-(1,2-Dicarboxyethyl)-AMP (R01135, EC 6.3.4.4). Catalysed by adenylosuccinate synthase: PSAB_24060.
Step 2: N6-(1,2-Dicarboxyethyl)-AMP => AMP. N6-(1,2-Dicarboxyethyl)-AMP <=> Fumarate + AMP (R01083, EC 4.3.2.2). Catalysed by adenylosuccinate lyase: PSAB_03065.
Step 3: AMP <=> ADP. ATP + AMP <=> 2 ADP (R00127, EC 2.7.4.3). Catalysed by adenylate kinase: PSAB_21550.
Step 4: ADP <=> ATP. ATP + NDP <=> ADP + Nucleoside triphosphate (R00331, EC 2.7.4.6). Catalysed by nucleoside-diphosphate kinase: ndk.

## Guanine ribonucleotide degradation, GMP => Urate (module M00959, partly present)
Step 1: GMP => Guanosine. GMP + H2O <=> Guanosine + Orthophosphate (R01227, EC 3.1.3.5). Catalysed by 5'-nucleotidase: PSAB_08425; 2',3'-cyclic-nucleotide 2'-phosphodiesterase / 3'-nucleotidase / 5'-nucleotidase: PSAB_07640.
Step 2: Guanosine <=> Guanine. Guanosine + Orthophosphate <=> Guanine + alpha-D-Ribose 1-phosphate (R02147, EC 2.4.2.1). Catalysed by purine-nucleoside phosphorylase: PSAB_16410, PSAB_16415; purine-nucleoside/S-methyl-5'-thioadenosine phosphorylase / adenosine deaminase: PSAB_17345; purine/pyrimidine-nucleoside phosphorylase: PSAB_06200.
Step 3: Guanine => Xanthine. Reaction R01676. No gene is listed for this step.
Step 4: Xanthine => Urate. Reaction R02103 (PSAB_06790, PSAB_06785, PSAB_06795), as in step 7 of module M00958.

## Further reactions
Adenine <=> AMP. AMP + Diphosphate <=> Adenine + 5-Phospho-alpha-D-ribose 1-diphosphate (R00190, EC 2.4.2.7). Catalysed by adenine phosphoribosyltransferase: PSAB_18135.
Adenine => Hypoxanthine. Adenine + H2O <=> Hypoxanthine + Ammonia (R01244, EC 3.5.4.2). Catalysed by adenine deaminase: PSAB_06825.
Hypoxanthine => IMP. IMP + Diphosphate <=> Hypoxanthine + 5-Phospho-alpha-D-ribose 1-diphosphate (R01132, EC 2.4.2.8). Catalysed by hypoxanthine phosphoribosyltransferase: PSAB_00270.
dGTP => Deoxyguanosine. dGTP + H2O <=> Deoxyguanosine + Triphosphate (R01856, EC 3.1.5.1). Catalysed by dGTPase: PSAB_04885.
dGMP => Deoxyguanosine. dGMP + H2O <=> Deoxyguanosine + Orthophosphate (R01968, EC 3.1.3.5). Catalysed by 5'-nucleotidase: PSAB_08425; 2',3'-cyclic-nucleotide 2'-phosphodiesterase / 3'-nucleotidase / 5'-nucleotidase: PSAB_07640.
Deoxyguanosine <=> Guanine. Deoxyguanosine + Orthophosphate <=> Guanine + 2-Deoxy-D-ribose 1-phosphate (R01969, EC 2.4.2.1). Catalysed by purine-nucleoside phosphorylase: PSAB_16410, PSAB_16415.
Guanine => GMP. GMP + Diphosphate <=> Guanine + 5-Phospho-alpha-D-ribose 1-diphosphate (R01229, EC 2.4.2.22, 2.4.2.8). Catalysed by hypoxanthine phosphoribosyltransferase: PSAB_00270; xanthine phosphoribosyltransferase: PSAB_02045, PSAB_09900, PSAB_23385.
dGMP <=> dGDP. ATP + dGMP <=> ADP + dGDP (R02090, EC 2.7.4.8). Catalysed by guanylate kinase: gmk.
Uracil => UMP. UMP + Diphosphate <=> Uracil + 5-Phospho-alpha-D-ribose 1-diphosphate (R00966, EC 2.4.2.9). Catalysed by uracil phosphoribosyltransferase: upp (PSAB_22535); pyrimidine operon attenuation protein / uracil phosphoribosyltransferase: PSAB_17280.
UMP => Uridine. UMP + H2O <=> Uridine + Orthophosphate (R00963, EC 3.1.3.5). Catalysed by 5'-nucleotidase: PSAB_08425; 2',3'-cyclic-nucleotide 2'-phosphodiesterase / 3'-nucleotidase / 5'-nucleotidase: PSAB_07640.
Uridine => UMP. ATP + Uridine <=> ADP + UMP (R00964, EC 2.7.1.48). Catalysed by uridine kinase: PSAB_01100.
Uridine => UMP. GTP + Uridine <=> GDP + UMP (R00968, EC 2.7.1.48). Catalysed by uridine kinase: PSAB_01100.
Uridine <=> Uracil. Uridine + Orthophosphate <=> Uracil + alpha-D-Ribose 1-phosphate (R01876, EC 2.4.2.2). Catalysed by pyrimidine-nucleoside phosphorylase: PSAB_16405; purine/pyrimidine-nucleoside phosphorylase: PSAB_06200.
CMP => Cytidine. CMP + H2O <=> Cytidine + Orthophosphate (R00511, EC 3.1.3.5). Catalysed by 5'-nucleotidase: PSAB_08425; 2',3'-cyclic-nucleotide 2'-phosphodiesterase / 3'-nucleotidase / 5'-nucleotidase: PSAB_07640.
Cytidine => CMP. ATP + Cytidine <=> ADP + CMP (R00513, EC 2.7.1.48). Catalysed by uridine kinase: PSAB_01100.
CMP <=> CDP. ATP + CMP <=> ADP + CDP (R00512, EC 2.7.4.25). Catalysed by CMP/dCMP kinase: cmk (PSAB_15990).
Cytidine => CMP. GTP + Cytidine <=> GDP + CMP (R00517, EC 2.7.1.48). Catalysed by uridine kinase: PSAB_01100.
Cytidine => Uridine. Cytidine + H2O <=> Uridine + Ammonia (R01878, EC 3.5.4.5). Catalysed by cytidine deaminase: PSAB_17655.
Cytidine <=> Cytosine. Cytidine + Orthophosphate <=> Cytosine + alpha-D-Ribose 1-phosphate (R02296, EC 2.4.2.2). Catalysed by pyrimidine-nucleoside phosphorylase: PSAB_16405; purine/pyrimidine-nucleoside phosphorylase: PSAB_06200.
dCMP => dUMP. dCMP + H2O <=> dUMP + Ammonia (R01663, EC 3.5.4.12). Catalysed by dCMP deaminase: PSAB_18015.
dUMP => dUDP. ATP + dUMP <=> ADP + dUDP (R02098, EC 2.7.4.9). Catalysed by dTMP kinase: PSAB_00070.
dUMP => Deoxyuridine. dUMP + H2O <=> Deoxyuridine + Orthophosphate (R02102, EC 3.1.3.5). Catalysed by 5'-nucleotidase: PSAB_08425; 2',3'-cyclic-nucleotide 2'-phosphodiesterase / 3'-nucleotidase / 5'-nucleotidase: PSAB_07640.
Deoxyuridine => dUMP. ATP + Deoxyuridine <=> ADP + dUMP (R02099, EC 2.7.1.21). Catalysed by thymidine kinase: PSAB_16530.
dCMP => Deoxycytidine. dCMP + H2O <=> Deoxycytidine + Orthophosphate (R01664, EC 3.1.3.5). Catalysed by 5'-nucleotidase: PSAB_08425; 2',3'-cyclic-nucleotide 2'-phosphodiesterase / 3'-nucleotidase / 5'-nucleotidase: PSAB_07640.
Deoxycytidine => dCMP. ATP + Deoxycytidine <=> ADP + dCMP (R01666, EC 2.7.1.74). Catalysed by deoxyadenosine/deoxycytidine kinase: PSAB_09380.
dCMP <=> dCDP. ATP + dCMP <=> ADP + dCDP (R01665, EC 2.7.4.25). Catalysed by CMP/dCMP kinase: cmk.
Deoxycytidine => Deoxyuridine. Deoxycytidine + H2O <=> Deoxyuridine + Ammonia (R02485, EC 3.5.4.5). Catalysed by cytidine deaminase: PSAB_17655.
dTMP => Thymidine. dTMP + H2O <=> Thymidine + Orthophosphate (R01569, EC 3.1.3.5). Catalysed by 5'-nucleotidase: PSAB_08425; 2',3'-cyclic-nucleotide 2'-phosphodiesterase / 3'-nucleotidase / 5'-nucleotidase: PSAB_07640.
Thymidine => dTMP. ATP + Thymidine <=> ADP + dTMP (R01567, EC 2.7.1.21). Catalysed by thymidine kinase: PSAB_16530.
Thymidine <=> Thymine. Thymidine + Orthophosphate <=> Thymine + 2-Deoxy-D-ribose 1-phosphate (R01570, EC 2.4.2.2). Catalysed by pyrimidine-nucleoside phosphorylase: PSAB_16405; purine/pyrimidine-nucleoside phosphorylase: PSAB_06200.
dTTP => dTMP. dTTP + H2O <=> dTMP + Diphosphate (R11323, EC 3.6.1.-). Catalysed by nucleoside triphosphate pyrophosphatase: PSAB_18325.
Adenosine <=> Adenine. Adenosine + Orthophosphate <=> Adenine + alpha-D-Ribose 1-phosphate (R01561, EC 2.4.2.1). Catalysed by purine-nucleoside phosphorylase: PSAB_16410, PSAB_16415; purine-nucleoside/S-methyl-5'-thioadenosine phosphorylase / adenosine deaminase: PSAB_17345; purine/pyrimidine-nucleoside phosphorylase: PSAB_06200.
Xanthine => Xanthosine 5'-phosphate. Xanthosine 5'-phosphate + Diphosphate <=> Xanthine + 5-Phospho-alpha-D-ribose 1-diphosphate (R02142, EC 2.4.2.22, 2.4.2.8). Catalysed by hypoxanthine phosphoribosyltransferase: PSAB_00270; xanthine phosphoribosyltransferase: PSAB_02045, PSAB_09900, PSAB_23385.
Xanthosine 5'-phosphate => Xanthosine. Xanthosine 5'-phosphate + H2O <=> Xanthosine + Orthophosphate (R02719, EC 3.1.3.5). Catalysed by 5'-nucleotidase: PSAB_08425; 2',3'-cyclic-nucleotide 2'-phosphodiesterase / 3'-nucleotidase / 5'-nucleotidase: PSAB_07640.
Xanthosine <=> Xanthine. Xanthosine + Orthophosphate <=> Xanthine + alpha-D-Ribose 1-phosphate (R02297, EC 2.4.2.1). Catalysed by purine-nucleoside phosphorylase: PSAB_16410, PSAB_16415; purine/pyrimidine-nucleoside phosphorylase: PSAB_06200.
ATP => dATP. ATP + Formate <=> dATP + CO2 + H2O (R11634, EC 1.1.98.6). Catalysed by ribonucleoside-triphosphate reductase (formate): PSAB_01860.
GTP => dGTP. GTP + Formate <=> dGTP + CO2 + H2O (R11633, EC 1.1.98.6). Catalysed by ribonucleoside-triphosphate reductase (formate): PSAB_01860.
UTP => UMP. UTP + H2O <=> UMP + Diphosphate (R00662, EC 3.6.1.-). Catalysed by nucleoside triphosphate pyrophosphatase: PSAB_18325.
UTP => dUTP. UTP + Formate <=> dUTP + CO2 + H2O (R11635, EC 1.1.98.6). Catalysed by ribonucleoside-triphosphate reductase (formate): PSAB_01860.
CTP => CMP. CTP + H2O <=> CMP + Diphosphate (R00515, EC 3.6.1.-). Catalysed by nucleoside triphosphate pyrophosphatase: PSAB_18325.
CTP => dCTP. CTP + Formate <=> dCTP + CO2 + H2O (R11636, EC 1.1.98.6). Catalysed by ribonucleoside-triphosphate reductase (formate): PSAB_01860.
XTP => Xanthosine 5'-phosphate. XTP + H2O <=> Xanthosine 5'-phosphate + Diphosphate (R02720, EC 3.6.1.66). Catalysed by XTP/dITP diphosphohydrolase: PSAB_18690.
dIDP <=> dITP. ATP + dIDP <=> ADP + dITP (R03530, EC 2.7.4.6). Catalysed by nucleoside-diphosphate kinase: ndk.
dITP => 2'-Deoxyinosine 5'-phosphate. dITP + H2O <=> 2'-Deoxyinosine 5'-phosphate + Diphosphate (R03531, EC 3.6.1.66). Catalysed by XTP/dITP diphosphohydrolase: PSAB_18690.
2'-Deoxyinosine 5'-phosphate => Deoxyinosine. 2'-Deoxyinosine 5'-phosphate + H2O <=> Deoxyinosine + Orthophosphate (R12958, EC 3.1.3.5). Catalysed by 5'-nucleotidase: PSAB_08425; 2',3'-cyclic-nucleotide 2'-phosphodiesterase / 3'-nucleotidase / 5'-nucleotidase: PSAB_07640.
Deoxyinosine <=> Hypoxanthine. Deoxyinosine + Orthophosphate <=> Hypoxanthine + 2-Deoxy-D-ribose 1-phosphate (R02748, EC 2.4.2.1). Catalysed by purine-nucleoside phosphorylase: PSAB_16410, PSAB_16415.
IDP <=> ITP. ATP + IDP <=> ADP + ITP (R00722, EC 2.7.4.6). Catalysed by nucleoside-diphosphate kinase: ndk.
dAMP <=> dADP. ATP + dAMP <=> ADP + dADP (R01547, EC 2.7.4.3). Catalysed by adenylate kinase: PSAB_21550.
dAMP => Deoxyadenosine. dAMP + H2O <=> Deoxyadenosine + Orthophosphate (R02088, EC 3.1.3.5). Catalysed by 5'-nucleotidase: PSAB_08425; 2',3'-cyclic-nucleotide 2'-phosphodiesterase / 3'-nucleotidase / 5'-nucleotidase: PSAB_07640.
Deoxyadenosine => dAMP. ATP + Deoxyadenosine <=> ADP + dAMP (R02089, EC 2.7.1.76). Catalysed by deoxyadenosine/deoxycytidine kinase: PSAB_09380.
Deoxyadenosine <=> Adenine. Deoxyadenosine + Orthophosphate <=> Adenine + 2-Deoxy-D-ribose 1-phosphate (R02557, EC 2.4.2.1). Catalysed by purine-nucleoside phosphorylase: PSAB_16410, PSAB_16415.

## Modules complete in this genome
Adenine ribonucleotide biosynthesis, IMP => ADP,ATP (M00049)
Guanine ribonucleotide biosynthesis, IMP => GDP,GTP (M00050)
Pyrimidine ribonucleotide biosynthesis, UMP => UDP/UTP,CDP/CTP (M00052)
Deoxyribonucleotide biosynthesis, ADP/GDP/CDP/UDP => dATP/dGTP/dCTP/dUTP (M00053)
Pyrimidine deoxyribonucleotide biosynthesis, UDP => dTTP (M00938)
Adenine ribonucleotide degradation, AMP => Urate (M00958)
